One subsystem of R_gnavus (DriesClose/Validation-PaRMMoSaHN), a genome-scale metabolic model of an organism or community that the file does not name: 10 reactions and 2 genes.

reaction | equation | compartment | EC | gene rule | PMID
Acetamide amidohydrolase | H2O + Acetamide => NH3 + Acetate | cytosol | 3.5.1.4 | - | -
L-Tryptophan:2-oxoglutarate aminotransferase | 2-Oxoglutarate + L-Tryptophan <=> L-Glutamate + Indolepyruvate | cytosol | 2.6.1.1, 2.6.1.57, 2.6.1.27 | BPNJPA_14310 | -
5-Hydroxy-L-tryptophan:2-oxoglutarate aminotransferase | 2-Oxoglutarate + 5-Hydroxy-L-tryptophan <=> L-Glutamate + 5-Hydroxyindolepyruvate | cytosol | 2.6.1.1, 2.6.1.57, 2.6.1.27 | BPNJPA_14310 | -
L-Tryptophan decarboxy-lyase | H+ + L-Tryptophan => CO2 + Tryptamine | cytosol | 4.1.1.105 | BPNJPA_01635 | -
2-phenylacetamide amidohydrolase | H2O + H+ + 2-Phenylacetamide => NH3 + PACT | cytosol | 3.5.1.4 | - | -
Indole-3-acetamide amidohydrolase | H2O + Indole-3-acetamide => NH3 + Indoleacetate | cytosol | 3.5.1.4 | - | -
4-Guanidinobutanamide amidohydrolase | H2O + 4-Guanidinobutanamide => NH3 + 4-Guanidinobutanoate | cytosol | 3.5.1.4 | - | -
AMID5 | H2O + Acrylamide => NH3 + Acrylate | cytosol | 3.5.1.4 | - | -
Acylamide aminohydrolase | H2O + Benzamide => NH3 + Benzoate | cytosol | 3.5.1.4 | - | -
Monocarboxylic acid amide amidohydrolase | H2O + Monocarboxylic acid amide => NH3 + Carboxylic acid | cytosol | 3.5.1.4 | - | -

Genes: BPNJPA_14310, BPNJPA_01635

Subsystem: indole-3-acetate biosynthesis II